SRR9222392.asm1 (Gibbons-Lab/2021_microbiome_course_data): Lysine biosynthesis
Organism: an organism or community that the file does not name
4 reactions and 5 genes.
The model file names no subsystems; reactions are grouped by the subsystem or pathway that their identifiers have in BiGG, VMH, KEGG or MetaCyc, so a group may be only a fragment of its pathway.

reaction | equation | compartment | EC | gene rule | PMID
DHDPRx_r: Dihydrodipicolinate reductase (NADH) reversible | 2,3-Dihydrodipicolinate + H+ + Nicotinamide adenine dinucleotide - reduced -> Nicotinamide adenine dinucleotide + 2,3,4,5-Tetrahydrodipicolinate | cytosol | 1.3.1.26 | k79_699_159 | -
THPAT: L-2,3,4,5-tetrahydrodipicolinate N2-acetyltransferase | Acetyl-CoA + H2O + 2,3,4,5-Tetrahydrodipicolinate <-> Coenzyme A + N-Acetyl-L-2-amino-6-oxopimelate | cytosol | 2.3.1.-, 2.3.1.89 | k79_699_160 | -
ADAPAT: E N-acetyl-L,L-diaminopimelate aminotransferase | L-Glutamate + N-Acetyl-L-2-amino-6-oxopimelate <-> 2-Oxoglutarate + N6-Acetyl-LL-2,6-diaminoheptanedioate | cytosol | 2.6.1.- | k79_736_17 | -
DAPDA: N-acetyl-L,L-diaminopimelate deacetylase | H2O + N6-Acetyl-LL-2,6-diaminoheptanedioate <-> LL-2,6-Diaminoheptanedioate + Acetate | cytosol | 3.5.1.47 | k79_403_122 or k79_645_105 | -

Genes: k79_736_17, k79_403_122, k79_645_105, k79_699_159, k79_699_160